One subsystem of Model Exported from COBRA Toolbox (emilpaulitz/PCM), a genome-scale metabolic model of an organism or community that the file does not name: 6 reactions and 3 genes.

- alpha-Ketoglutarate, 2-Oxoglutarate + Coenzyme A + Nicotinamide adenine dinucleotide → Nicotinamide adenine dinucleotide - reduced + H+, proton + Succinyl-CoA + CO2, carbon dioxide in the chloroplast. 2-oxoglutarate:NAD+ 2-oxidoreductase (CoA-succinylating);, encoded by ATTul_0_3G26040. Evidence and GPR from Uniprot or BRENDA
- Nicotinamide adenine dinucleotide - reduced + Oxaloacetate + H+, proton → Malate + Nicotinamide adenine dinucleotide in the chloroplast. (S)-malate:NAD+ oxidoreductase (reversible) (EC 1.1.1.37), encoded by ATTul_0_3G42780.
- Malate + Nicotinamide adenine dinucleotide → Nicotinamide adenine dinucleotide - reduced + Oxaloacetate + H+, proton in the chloroplast. (S)-malate:NAD+ oxidoreductase (EC 1.1.1.37), encoded by ATTul_0_3G42780.
- H2O, water + [FA0705] CoA 2:0 [Acetyl coenzyme A] + Oxaloacetate → H+, proton + Citrate + Coenzyme A in the chloroplast. acetyl-CoA:oxaloacetate C-acetyltransferase (thioester-hydrolysing) (EC 2.3.3.1, 2.3.3.3, 2.3.3.5, 2.3.3.16), no gene assigned.
- Citrate → H2O, water + cis-Aconitate in the chloroplast. citrate hydro-lyase (cis-aconitate-forming) (EC 4.2.1.3), encoded by ATTul_0_2G13810.
- H2O, water + cis-Aconitate → Citrate in the chloroplast. citrate hydro-lyase (cis-aconitate-forming) (reversible) (EC 4.2.1.3), encoded by ATTul_0_2G13810.

Subsystem: MetaCyc:TCA cycle II (plants and fungi)